SRR9206372.asm1 (Gibbons-Lab/2021_microbiome_course_data): Reactions with no subsystem
Organism: an organism or community that the file does not name
28 reactions and 21 genes.

reaction | equation | compartment | EC | gene rule | PMID
AALDH: Aryl alcohol dehydrogenase | Nicotinamide adenine dinucleotide - reduced + Phenylacetaldehyde ⇌ Nicotinamide adenine dinucleotide + Phenylethyl alcohol | cytosol | - | - | -
AIRCra: Phosphoribosylaminoimidazole carboxylase | 5-amino-1-(5-phospho-D-ribosyl)imidazole + ATP + CO2 + H2O → 5-Carboxyamino-1-(5-phospho-D-ribosyl)imidazole + ADP + 2 H+ + Phosphate | cytosol | - | k141_9_21 | -
AIRCrb: Phosphoribosylaminoimidazole carboxymutase | 5-Carboxyamino-1-(5-phospho-D-ribosyl)imidazole → 5-amino-1-(5-phospho-D-ribosyl)imidazole-4-carboxylate | cytosol | - | k141_9_22 | -
ASPO5_2: L-aspartate oxidase (deaminating; oxaloacetate) | L-Aspartate + H2O + O2 → Hydrogen peroxide + H+ + Ammonia + Oxaloacetate | cytosol | - | k141_43_295 | -
CATpp: Catalase  periplasm | 2 Hydrogen peroxide → 2 H2O + O2 | periplasm | - | k141_14_38 | -
CTPS1_2: CTP synthase (NH3) | ATP + Ammonia + UTP → ADP + CTP + H+ + Phosphate | cytosol | - | k141_5_67 | -
Growth: Biomass reaction | 0.000223 10-Formyltetrahydrofolate + 0.513689 L-Alanine + 0.000223 S-Adenosyl-L-methionine + 0.295792 L-Arginine + 0.241055 L-Asparagine + 0.241055 L-Aspartate + 54.1248 ATP + 0.005205 Calcium + 0.005205 Chloride + 0.000576 Coenzyme A + 0.0001 Co2+ + 0.133508 CTP + 0.000709 Copper + 0.09158 L-Cysteine + 0.026166 DATP + 0.027017 DCTP + 0.027017 DGTP + 0.026166 DTTP + 0.000223 Flavin adenine dinucleotide oxidized + 0.006715 Fe2+ + 0.007808 Iron (Fe3+) + 0.26316 L-Glutamine + 0.26316 L-Glutamate + 0.612638 Glycine + 0.215096 GTP + 48.6015 H2O + 0.094738 L-Histidine + 0.290529 L-Isoleucine + 0.195193 Potassium + 0.450531 L-Leucine + 0.343161 L-Lysine + 0.153686 L-Methionine + 0.008675 Magnesium + 0.000223 5,10-Methylenetetrahydrofolate + 0.000691 Manganese + 0.0001 Menaquinol 8 + 0.001831 Nicotinamide adenine dinucleotide + 0.000447 Nicotinamide adenine dinucleotide phosphate + 0.185265 L-Phenylalanine + 0.221055 L-Proline + 0.000223 Pyridoxal 5'-phosphate + 0.000223 Riboflavin C17H20N4O6 + 0.215792 L-Serine + 0.004338 Sulfate + 0.000223 5,6,7,8-Tetrahydrofolate + 0.000223 Thiamine diphosphate + 0.253687 L-Threonine + 0.056843 L-Tryptophan + 0.137896 L-Tyrosine + 0.1 Undecaprenyl-diphospho-N-acetylmuramoyl-(N-acetylglucosamine)-L-ala-D-glu-meso-2,6-diaminopimeloyl-D-ala-D-ala + 0.144104 UTP + 0.423162 L-Valine + 0.000341 Zinc → 53.95 ADP + 53.95 H+ + 53.9457 Phosphate + 0.773903 Diphosphate | cytosol | - | - | -
FGFT | N2-Formyl-N1-(5-phospho-D-ribosyl)glycinamide + 2 H+ + 5,6,7,8-Tetrahydrofolate → N1-(5-Phospho-D-ribosyl)glycinamide + H2O + 5,10-Methenyltetrahydrofolate | cytosol | - | k141_54_37 or k141_9_16 | -
FRDx: Fumarate reductase NADH | Fumarate + H+ + Nicotinamide adenine dinucleotide - reduced → Nicotinamide adenine dinucleotide + Succinate | cytosol | - | k141_17_118 | -
GALM: Aldose 1 epimerase | D-Galactose ⇌ Alpha D galactose | cytosol | - | k141_14_56 | -
GALK2: Galactokinase | Alpha D galactose + ATP → ADP + Alpha-D-Galactose 1-phosphate + H+ | cytosol | - | k141_30_124 | -
GLNS_1: Glutamine synthetase | ATP + L-Glutamate + Ammonia → ADP + L-Glutamine + Phosphate | cytosol | - | k141_30_19 | -
GLUTRS_2: Glutamyl tRNA synthetase | ATP + L-Glutamate + TRNA (Glu) → AMP + L-Glutamyl-tRNA(Glu) + Diphosphate | cytosol | - | k141_14_57 | -
GOR1: Glycine oxidoreductase (NADH) | Glyoxylate + 2 H+ + Nicotinamide adenine dinucleotide - reduced + Ammonia → Glycine + H2O + Nicotinamide adenine dinucleotide | cytosol | - | k141_42_4 | -
HISTDa_1: Histidinol dehydrogenase | L-Histidinol + Nicotinamide adenine dinucleotide → 2 H+ + L-Histidinal + Nicotinamide adenine dinucleotide - reduced | cytosol | - | k141_24_29 | -
HISTDb_1: Histidinal dehydrogenase | H2O + L-Histidinal + Nicotinamide adenine dinucleotide → H+ + L-Histidine + Nicotinamide adenine dinucleotide - reduced | cytosol | - | k141_24_29 | -
MECDPDH3_syn: 2C-methyl-D-erythritol 2,4 cyclodiphosphate dehydratase (FRDX) | 2-C-methyl-D-erythritol 2,4-cyclodiphosphate + 2 Reduced ferredoxin + H+ → 2 Oxidized ferredoxin + 1-hydroxy-2-methyl-2-(E)-butenyl 4-diphosphate + H2O | cytosol | - | k141_43_46 | -
NADHPO: NADH peroxidase | Hydrogen peroxide + H+ + Nicotinamide adenine dinucleotide - reduced → 2 H2O + Nicotinamide adenine dinucleotide | cytosol | 1.11.1.1 | k141_43_40 and k141_43_41 | -
NOX: NADH oxidase | H+ + Nicotinamide adenine dinucleotide - reduced + O2 → Hydrogen peroxide + Nicotinamide adenine dinucleotide | cytosol | 1.6.3.1, 1.6.3.3 | k141_42_20 | -
PDC | 2-(alpha-Hydroxyethyl)thiamine diphosphate ⇌ Acetaldehyde + Thiamine diphosphate | cytosol | - | - | -
ACLSa_1: Pyruvate acetaldehydetransferase (decarboxylating) | 2 H+ + Pyruvate + Thiamine diphosphate → 2-(alpha-Hydroxyethyl)thiamine diphosphate + CO2 | cytosol | - | k141_31_32 | -
ACHBS2: 2-aceto-2-hydroxybutanoate synthase | 2-(alpha-Hydroxyethyl)thiamine diphosphate + 2-Oxobutanoate → (S)-2-Aceto-2-hydroxybutanoate + H+ + Thiamine diphosphate | cytosol | - | k141_31_32 | -
ACLSb_1: Acetolactate synthase | 2-(alpha-Hydroxyethyl)thiamine diphosphate + Pyruvate → (S)-2-Acetolactate + H+ + Thiamine diphosphate | cytosol | - | k141_31_32 | -
PPTHpp: Phosphonate hydrogenase (periplasm) | H2O + Phosphonate → Hydrogen + Phosphate | periplasm | - | k141_66_44 | -
PREN: Prenyl transferase | Farnesyl diphosphate + 4 Isopentenyl diphosphate → All-trans-Heptaprenyl diphosphate + 4 Diphosphate | cytosol | - | k141_48_296 | -
UREA_1: Urease | H2O + Urea → CO2 + 2 Ammonia | cytosol | - | - | -
ANSN: Anthranilate synthase (NH3) | Chorismate + Ammonia → Anthranilate + H2O + Pyruvate | cytosol | - | - | -
ALAD_L2: L-alanine dehydrogenase | 2 H+ + Nicotinamide adenine dinucleotide - reduced + Ammonia + Pyruvate → L-Alanine + H2O + Nicotinamide adenine dinucleotide | cytosol | - | k141_42_4 | -